2775506928_genes (wtscott31/megasphaera-mjr8396c-gem): coenzyme A biosynthesis I (prokaryotic)
Organism: an organism or community that the file does not name
4 reactions and 2 genes.

reaction | equation | compartment | EC | gene rule | PMID
(R)-4'-Phosphopantothenate:L-cysteine ligase | CTP + L-Cysteine + 4-phosphopantothenate => PPi + 2 H+ + CMP + (R)-4'-Phosphopantothenoyl-L-cysteine | cytosol | 6.3.2.5 | 2776383152 | -
N-[(R)-4'-Phosphopantothenoyl]-L-cysteine carboxy-lyase | H+ + (R)-4'-Phosphopantothenoyl-L-cysteine => CO2 + Phosphopantetheine | cytosol | 4.1.1.36 | 2776383152 | -
ATP:pantetheine-4'-phosphate adenylyltransferase | ATP + Phosphopantetheine <=> PPi + Dephospho-CoA | cytosol | 2.7.7.3 | 2776382363 | -
(R)-4'-Phosphopantothenate:L-cysteine ligase | ATP + L-Cysteine + 4-phosphopantothenate => PPi + 2 H+ + AMP + (R)-4'-Phosphopantothenoyl-L-cysteine | cytosol | 6.3.2.5 | 2776383152 | -